Steroid metabolism in Homo sapiens
Subsystem of blankName (saracardoso/Metabolic_Models), a genome-scale metabolic model of Homo sapiens. It holds 73 reactions and 92 genes.

1. MAR01644, EC 4.2.1.107
   3alpha,7alpha,12alpha-trihydroxy-5beta-cholest-24-enoyl-CoA + H2O => (24R,25R)3alpha,7alpha,12alpha,24-tetrahydroxy-5beta-cholestanoyl-CoA  (mitochondria)
   Genes: ACAA1 and EHHADH and HSD17B4
   Evidence: PMID 10709654
   KEGG R04813

2. MAR01651, EC 1.1.1.35, 1.1.1.211
   (24R,25R)3alpha,7alpha,12alpha,24-tetrahydroxy-5beta-cholestanoyl-CoA + NAD+ <=> 3alpha,7alpha,12alpha-trihydroxy-5beta-24-oxocholestanoyl-CoA + H+ + NADH  (mitochondria)
   Genes: HSD17B10 and HADHA and HADH
   Evidence: PMID 10709654
   KEGG R04812

3. MAR01920, EC 3.1.6.2
   cholesterol-sulfate + H2O => cholesterol + H+ + sulfate  (cytosol)
   Genes: STS
   Evidence: PMID 1606923, 10049998
   KEGG R08941; MetaNetX MNXR104607, MNXR112432

4. MAR01924
   cholesterol + STAR => cholesterol-STAR  (cytosol)
   Genes: STARD7 or STARD8 or STARD13 or STAR or STARD9 or STARD4 or STARD5 or STARD6 or STARD10
   Evidence: PMID 15897605 Closed in the default model.

5. MAR01926
   cholesterol-STAR => cholesterol + STAR  (mitochondria)
   Evidence: PMID 16973755 Closed in the default model.

6. MAR01927, EC 1.14.13.-
   cholesterol + H+ + NADPH + O2 => 22beta-hydroxycholesterol + H2O + NADP+  (mitochondria)
   Genes: COQ6 or CYP2E1 or CYP4V2
   Evidence: PMID 9578606, 3024157
   KEGG R02723; MetaNetX MNXR107692, MNXR124738 Closed in the default model.

7. MAR01928, EC 1.14.15.16
   22beta-hydroxycholesterol + H+ + NADPH + O2 => 20alpha,22beta dihydroxycholesterol + H2O + NADP+  (mitochondria)
   Genes: CYP11A1
   Evidence: PMID 3024157, 9578606
   KEGG R04855; MetaNetX MNXR109168, MNXR124740 Closed in the default model.

8. MAR01929, EC 1.14.15.16
   20alpha,22beta dihydroxycholesterol + H+ + NADPH + O2 => 2 H2O + isocaproic-aldehyde + NADP+ + pregnenolone  (mitochondria)
   Genes: CYP11A1
   Evidence: PMID 9578606, 3024157
   KEGG R03933; MetaNetX MNXR108536 Closed in the default model.

9. MAR07935, EC 1.14.15.6
   cholesterol + H+ + NADPH + 2 O2 => 2 H2O + isocaproic-aldehyde + NADP+ + pregnenolone  (mitochondria)
   Genes: CYP11A1
   MetaNetX MNXR102249

10. Formation of 21-hydroxypregnenolone, EC 1.14.99.10
   H+ + NADPH + O2 + pregnenolone => 21-hydroxypregnenolone + H2O + NADP+  (cytosol)
   Genes: CYP21A2
   KEGG R03784; MetaNetX MNXR108421

11. Formation of 11-deoxycorticosterone, EC 1.1.1.145, 5.3.3.1
   21-hydroxypregnenolone + NAD+ => 11-deoxycorticosterone + H+ + NADH  (cytosol)
   Genes: HSD3B1 or HSD3B2
   KEGG R04163; MetaNetX MNXR108701

12. MAR01948, EC 1.14.99.10
   17alpha-hydroxypregnenolone + H+ + NADPH + O2 => 17alpha,21-dihydroxypregnenolone + H2O + NADP+  (cytosol)
   Genes: CYP21A2
   KEGG R04675; MetaNetX MNXR109038

13. MAR01949, EC 1.1.1.145, 5.3.3.1
   17alpha,21-dihydroxypregnenolone + NAD+ => 11-deoxycortisol + H+ + NADH  (cytosol)
   Genes: HSD3B1 or HSD3B2
   KEGG R04849; MetaNetX MNXR109163

14. MAR01990, EC 1.14.99.10
   cortisol + H2O + NADP+ => 21-deoxycortisol + H+ + NADPH + O2  (cytosol)
   Genes: CYP21A2
   KEGG R02838; MetaNetX MNXR107766

15. MAR01991, EC 1.14.99.9
   21-deoxycortisol + H2O + NADP+ => 11beta-hydroxyprogesterone + H+ + NADPH + O2  (cytosol)
   Genes: CYP17A1
   KEGG R04852; MetaNetX MNXR109165

16. MAR01992, EC 1.14.99.10
   11beta-hydroxyprogesterone + H+ + NADPH + O2 => corticosterone + H2O + NADP+  (cytosol)
   Genes: CYP21A2
   KEGG R03849; MetaNetX MNXR108474

17. MAR02003, EC 1.1.1.213
   3alpha-hydroxy-5alpha-pregnan-20-one + NADP+ <=> 5alpha-pregnane-3,20-dione + H+ + NADPH  (cytosol)
   Genes: AKR1C2 or AKR1C1 or AKR1C3 or AKR1C4
   KEGG R08957; MetaNetX MNXR110839

18. MAR02002, EC 1.3.1.30
   5alpha-pregnane-3,20-dione + NADP+ <=> H+ + NADPH + progesterone  (cytosol)
   Genes: SRD5A3 or SRD5A1 or SRD5A2
   Rhea 21955, 21952; KEGG R02208; MetaNetX MNXR107374

19. MAR01993, EC 1.14.15.4
   H+ + NADPH + O2 + progesterone => 11beta-hydroxyprogesterone + H2O + NADP+  (cytosol)
   Genes: CYP11B1 or CYP11B2
   KEGG R02218; MetaNetX MNXR107383 Closed in the default model.

20. MAR02007, EC 1.14.99.10
   H+ + NADPH + O2 + progesterone => 11-deoxycorticosterone + H2O + NADP+  (cytosol)
   Genes: CYP21A2
   Evidence: PMID 3487786, 3038528
   MetaNetX MNXR123737

21. MAR07976
   H+ + NADPH + progesterone => 20alpha-hydroxy-4-pregnen-3-one + NADP+  (cytosol)
   Genes: AKR1C1
   KEGG R02209; MetaNetX MNXR95667

22. MAR10066
   20alpha-hydroxy-4-pregnen-3-one + NAD+ => H+ + NADH + progesterone  (cytosol)
   Genes: AKR1C1
   Evidence: PMID 11013348, 6935192, 10557352, 8172618
   KEGG R02207

23. MAR02004, EC 1.1.1.50
   5alpha-pregnane-3,20-dione + H+ + NADH <=> allopregnanolone + NAD+  (cytosol)
   Genes: AKR1C4
   Evidence: PMID 12416991
   MetaNetX MNXR103630

24. MAR02005, EC 1.14.99.10
   allopregnanolone + H+ + NADH + O2 => 21-hydroxyallopregnanolone + H2O + NAD+  (cytosol)
   Genes: CYP21A2
   Evidence: PMID 12376740
   MetaNetX MNXR103631

25. MAR02009, EC 1.14.15.4
   11-deoxycorticosterone + H+ + NADPH + O2 => corticosterone + H2O + NADP+  (mitochondria)
   Genes: CYP11B1 or CYP11B2
   Evidence: PMID 2592361, 1741400
   MetaNetX MNXR124770 Closed in the default model.

26. MAR02010, EC 1.14.15.5
   corticosterone + H+ + NADPH + O2 => 18-hydroxycorticosterone + H2O + NADP+  (mitochondria)
   Genes: CYP11B2
   Evidence: PMID 2592361, 2256920
   MetaNetX MNXR124768 Closed in the default model.

27. MAR02011, EC 1.14.15.5
   18-hydroxycorticosterone + H+ + NADPH + O2 => aldosterone + 2 H2O + NADP+  (mitochondria)
   Genes: CYP11B2
   Evidence: PMID 2592361, 2256920
   MetaNetX MNXR124766 Closed in the default model.

28. MAR04766, EC 2.4.1.17
   bilirubin + 2 UDP-glucuronate => bilirubin-bisglucuronoside + 2 UDP  (endoplasmic reticulum)
   Genes: UGT2B10 or UGT2A3 or UGT2B28 or UGT3A1 or UGT2B4 or UGT1A6 or UGT3A2 or UGT2B7 or UGT2A1 or UGT2B15 or UGT2B17 or UGT2B11 or UGT1A5 or UGT1A9 or UGT1A1 or UGT1A8 or UGT1A10 or UGT1A3 or UGT1A7 or UGT1A4
   Evidence: PMID 10575553, 12920162, 16399341
   KEGG R02389; MetaNetX MNXR105097, MNXR107483 Closed in the default model.

29. MAR06795, EC 1.11.1.8
   2 3,5-diiodo-L-tyrosine + H2O2 => dehydroalanine + 2 H2O + thyroxine  (cytosol)
   Genes: TPO
   KEGG R03208; MetaNetX MNXR108021 Closed in the default model.

30. MAR06796, EC 1.11.1.8
   3,5-diiodo-L-tyrosine + 3-iodo-L-tyrosine + H2O2 => dehydroalanine + 2 H2O + triiodothyronine  (cytosol)
   Genes: TPO Closed in the default model.

31. MAR07930, EC 5.3.3.1
   NAD+ + pregnenolone => H+ + NADH + progesterone  (cytosol)
   Genes: HSD3B1 or HSD3B2
   KEGG R02216; MetaNetX MNXR100726 Closed in the default model.

32. MAR07934, EC 1.14.15.5
   11-deoxycorticosterone + H+ + NADPH + 2 O2 => aldosterone + 2 H2O + NADP+  (mitochondria)
   Genes: CYP11B2
   MetaNetX MNXR102252

33. MAR07936, EC 1.14.99.9
   17alpha-hydroxypregnenolone + H+ + NADPH + 0.5 O2 => acetaldehyde + dehydroepiandrosterone + H2O + NADP+  (endoplasmic reticulum)
   Genes: CYP17A1
   MetaNetX MNXR102254

34. MAR07954, EC 5.3.3.1
   dehydroepiandrosterone + NAD+ => 4-androstene-3,17-dione + H+ + NADH  (endoplasmic reticulum)
   Genes: HSD3B1 or HSD3B2
   KEGG R01837; MetaNetX MNXR100727 Closed in the default model.

35. MAR07940
   4-androstene-3,17-dione + NADPH + 2 O2 => estrone + formate + 2 H2O + NADP+  (endoplasmic reticulum)
   Genes: CYP3A43 or CYP2D6 or CYP3A5 or CYP2C18 or CYP2E1 or CYP2J2 or CYP19A1 or CYP1B1 or CYP2C9 or CYP2C8 or CYP1A1 or CYP1A2 or CYP4B1 or CYP2U1 or CYP3A4 or CYP3A7 or CYP2S1 or CYP4F11 or CYP4Z1 or CYP4F12 or CYP4X1 or CYP4F8 or CYP2B6 or CYP2F1 or CYP2A13 or CYP2A7 or CYP2A6 or CYP3A7-CYP3A51P
   MetaNetX MNXR102259 Closed in the default model.

36. MAR07962, EC 2.4.1.17
   estrone + UDP-glucuronate => estrone-glucuronide + UDP  (endoplasmic reticulum)
   Genes: UGT1A1 or UGT1A8 or UGT1A10
   KEGG R02358; MetaNetX MNXR105096

37. MAR07968, EC 1.1.1.62, 1.1.1.64
   estrone + H+ + NADH => estradiol-17beta + NAD+  (endoplasmic reticulum)
   Genes: HSD17B6 or HSD17B2 or HSD17B1 or HSD17B7 or HSD17B12 or HSD17B11 or HSD17B8
   KEGG R02352; MetaNetX MNXR100722 Closed in the default model.

38. MAR07648, EC 2.4.1.17
   estradiol-17beta + UDP-glucuronate => estradiol-17beta 3-glucuronide + UDP  (endoplasmic reticulum)
   Genes: UGT2B10 or UGT2A3 or UGT2B28 or UGT3A1 or UGT2B4 or UGT1A6 or UGT3A2 or UGT2B7 or UGT2A1 or UGT2B15 or UGT2B17 or UGT2B11 or UGT1A5 or UGT1A9 or UGT1A1 or UGT1A8 or UGT1A10 or UGT1A3 or UGT1A7 or UGT1A4
   KEGG R03091; MetaNetX MNXR105102, MNXR107942

39. ESTRr
   estradiol-17beta + H+ + NADPH + O2 => estriol + H2O + NADP+  (endoplasmic reticulum) Closed in the default model.

40. MAR07984, EC 2.4.1.17
   estriol + UDP-glucuronate => 16-glucuronide-estriol + UDP  (endoplasmic reticulum)
   Genes: UGT2B28 or UGT2B4 or UGT1A1 or UGT1A8 or UGT1A10
   KEGG R04683; MetaNetX MNXR105104

41. MAR02041, EC 1.1.1.62, 1.1.1.64
   estrone [endoplasmic reticulum] + H+ [cytosol] + NADPH [endoplasmic reticulum] => estradiol-17beta [endoplasmic reticulum] + NADP+ [endoplasmic reticulum]
   Genes: HSD17B6 or HSD17B2 or HSD17B1 or HSD17B7 or HSD17B12 or HSD17B11 or HSD17B8
   Evidence: PMID 19027824
   KEGG R02353 Closed in the default model.

42. Testicular 17-Beta-Hydroxysteroid Dehydrogenase, EC 1.1.1.62
   estrone + H+ + NADPH => estradiol-17beta + NADP+  (endoplasmic reticulum)
   Genes: HSD17B7
   Evidence: PMID 12732193
   MetaNetX MNXR100715 Closed in the default model.

43. MAR07955, EC 1.1.1.239
   4-androstene-3,17-dione + H+ + NADH => NAD+ + testosterone  (endoplasmic reticulum)
   Genes: HSD17B6 or HSD17B2 or HSD17B8
   KEGG R01836; MetaNetX MNXR100716 Closed in the default model.

44. MAR07941
   NADPH + 2 O2 + testosterone => estradiol-17beta + formate + 2 H2O + NADP+  (endoplasmic reticulum)
   Genes: CYP3A43 or CYP2D6 or CYP3A5 or CYP2C18 or CYP2E1 or CYP2J2 or CYP19A1 or CYP1B1 or CYP2C9 or CYP2C8 or CYP1A1 or CYP1A2 or CYP4B1 or CYP2U1 or CYP3A4 or CYP3A7 or CYP2S1 or CYP4F11 or CYP4Z1 or CYP4F12 or CYP4X1 or CYP4F8 or CYP2B6 or CYP2F1 or CYP2A13 or CYP2A7 or CYP2A6 or CYP3A7-CYP3A51P
   MetaNetX MNXR102260 Closed in the default model.

45. MAR07957, EC 1.14.14.1
   H+ + NADPH + O2 + testosterone => 19-hydroxytestosterone + H2O + NADP+  (endoplasmic reticulum)
   Genes: CYP3A43 or CYP2D6 or CYP3A5 or CYP2C18 or CYP2E1 or CYP2J2 or CYP19A1 or CYP1B1 or CYP2C9 or CYP2C8 or CYP1A1 or CYP1A2 or CYP4B1 or CYP2U1 or CYP3A4 or CYP3A7 or CYP2C19 or CYP2S1 or CYP4F11 or CYP4Z1 or CYP4F12 or CYP4X1 or CYP4F8 or CYP2B6 or CYP2F1 or CYP2A13 or CYP2A7 or CYP2A6 or CYP3A7-CYP3A51P
   MetaNetX MNXR102285 Closed in the default model.

46. MAR07958, EC 1.14.14.1
   H+ + NADPH + O2 + testosterone => 6beta-hydroxytestosterone + H2O + NADP+  (endoplasmic reticulum)
   Genes: CYP3A7 or CYP3A7-CYP3A51P
   MetaNetX MNXR102287 Closed in the default model.

47. MAR07959, EC 2.4.1.17
   testosterone + UDP-glucuronate => testosterone glucuronide + UDP  (endoplasmic reticulum)
   Genes: UGT2B28 or UGT2B7 or UGT2B17 or UGT1A1 or UGT1A8 or UGT1A10
   KEGG R02502; MetaNetX MNXR105099

48. MAR07939, EC 5.3.3.1
   17alpha-hydroxypregnenolone + NAD+ => 17alpha-hydroxyprogesterone + H+ + NADH  (endoplasmic reticulum)
   Genes: HSD3B1 or HSD3B2
   KEGG R03327; MetaNetX MNXR100728 Closed in the default model.

49. MAR07928, EC 1.14.99.10
   17alpha-hydroxyprogesterone + H+ + NADPH + O2 => 11-deoxycortisol + H2O + NADP+  (endoplasmic reticulum)
   Genes: CYP21A2
   MetaNetX MNXR102263

50. MAR07938, EC 1.14.99.9
   17alpha-hydroxyprogesterone + H+ + NADPH + 0.5 O2 => 4-androstene-3,17-dione + acetaldehyde + H2O + NADP+  (endoplasmic reticulum)
   Genes: CYP17A1
   MetaNetX MNXR102257

51. MAR07942, EC 1.1.1.146
   cortisone + H+ + NADPH <=> cortisol + NADP+  (endoplasmic reticulum)
   Genes: HSD11B1
   KEGG R02836; MetaNetX MNXR100713

52. MAR07943, EC 1.1.1.-
   cortisone + H+ + NADH <=> cortisol + NAD+  (endoplasmic reticulum)
   Genes: HSD11B2
   Rhea 50211, 50208; KEGG R02834; MetaNetX MNXR100714

53. RE2768R, EC 2.3.1.65
   cortisol + H+ + NADPH => 11beta-hydroxyandrost-4-ene-3,17-dione + acetaldehyde + H2O + NADP+  (endoplasmic reticulum)
   Genes: CYP17A1
   Evidence: PMID 10049998
   MetaNetX MNXR103724

54. MAR07945, EC 3.1.6.2
   estrone 3-sulfate + H2O => estrone + H+ + sulfate  (endoplasmic reticulum)
   Genes: STS
   Rhea 31056, 31055; KEGG R03980; MetaNetX MNXR104606 Closed in the default model.

55. MAR07948, EC 3.1.6.2
   H2O + pregnenolone sulfate => H+ + pregnenolone + sulfate  (endoplasmic reticulum)
   Genes: STS
   KEGG R08942; MetaNetX MNXR104608 Closed in the default model.

56. MAR07931, EC 5.3.3.1
   NAD+ + pregnenolone => H+ + NADH + progesterone  (endoplasmic reticulum)
   Genes: HSD3B1 or HSD3B2
   KEGG R02216; MetaNetX MNXR100726

57. MAR07932, EC 1.14.99.10
   H+ + NADPH + O2 + progesterone => 11-deoxycorticosterone + H2O + NADP+  (endoplasmic reticulum)
   Genes: CYP21A2
   MetaNetX MNXR102262

58. MAR07937, EC 1.14.99.9
   H+ + NADPH + O2 + progesterone => 17alpha-hydroxyprogesterone + H2O + NADP+  (endoplasmic reticulum)
   Genes: CYP17A1
   MetaNetX MNXR102256

59. MAR07950, EC 3.1.6.2
   cholesterol-sulfate + H2O => cholesterol + H+ + sulfate  (endoplasmic reticulum)
   Genes: STS
   KEGG R08941; MetaNetX MNXR104607 Closed in the default model.

60. MAR07952, EC 3.1.6.2
   dehydroepiandrosterone sulfate + H2O => dehydroepiandrosterone + H+ + sulfate  (endoplasmic reticulum)
   Genes: STS
   KEGG R03404; MetaNetX MNXR104605 Closed in the default model.

61. MAR07965, EC 2.4.1.17
   androsterone + UDP-glucuronate => androsterone-glucuronide + UDP  (endoplasmic reticulum)
   Genes: UGT2B28 or UGT2B7 or UGT2B17 or UGT1A1 or UGT1A8 or UGT1A10
   KEGG R02478; MetaNetX MNXR105098

62. MAR07970, EC 1.1.1.270
   androsterone + H+ + NADPH + 1.5 O2 => 16alpha-hydroxydehydroepiandrosterone + 2 H2O + NADP+  (endoplasmic reticulum)
   Genes: HSD17B7
   MetaNetX MNXR100723

63. MAR07971, EC 5.3.3.1
   16alpha-hydroxydehydroepiandrosterone + H+ + NADH => 5alpha-androstane-3,17-dione + H2O + NAD+  (endoplasmic reticulum)
   Genes: HSD3B1 or HSD3B2
   MetaNetX MNXR100729 Closed in the default model.

64. MAR07972, EC 5.3.3.1
   16alpha-hydroxydehydroepiandrosterone + H+ + NADPH => 5alpha-androstane-3,17-dione + H2O + NADP+  (endoplasmic reticulum)
   Genes: HSD3B1 or HSD3B2
   MetaNetX MNXR100730 Closed in the default model.

65. MAR07973, EC 5.3.3.1
   17alpha-hydroxypregnenolone + NAD+ => 17alpha-hydroxyprogesterone + H+ + NADH  (cytosol)
   Genes: HSD3B1 or HSD3B2
   KEGG R03327; MetaNetX MNXR100728 Closed in the default model.

66. MAR01989, EC 1.14.15.4
   17alpha-hydroxyprogesterone + H+ + NADPH + O2 => 21-deoxycortisol + H2O + NADP+  (cytosol)
   Genes: CYP11B1 or CYP11B2
   KEGG R03329; MetaNetX MNXR108097 Closed in the default model.

67. MAR07974, EC 2.8.2.14
   5-alpha-dihydrotestosterone + PAPS => 5alpha-dihydrotestosterone-sulfate + H+ + PAP  (cytosol)
   Genes: SULT2A1
   MetaNetX MNXR95058

68. MAR07978, EC 2.8.2.14
   PAPS + testosterone => H+ + PAP + testosterone sulfate  (cytosol)
   Genes: SULT2A1
   MetaNetX MNXR104957

69. MAR07980, EC 2.4.1.17
   etiocholanolone + UDP-glucuronate => etiocholan-3alpha-ol-17-one 3-glucuronide + UDP  (endoplasmic reticulum)
   Genes: UGT1A1 or UGT1A8 or UGT1A10
   KEGG R04352; MetaNetX MNXR105103

70. MAR07987, EC 2.4.1.17
   5-alpha-dihydrotestosterone + UDP-glucuronate => 5alpha-dihydrotestosterone-glucuronide + UDP  (endoplasmic reticulum)
   Genes: UGT2B28 or UGT2B4 or UGT1A1 or UGT1A8 or UGT1A10
   MetaNetX MNXR105105

71. UDP-Glucuronosyltransferase 1-10 Precursor, Microsomal, EC 2.4.1.17
   bilirubin + UDP-glucuronate => bilirubin-monoglucuronoside + UDP  (endoplasmic reticulum)
   Genes: UGT1A8
   Evidence: PMID 7945246
   MetaNetX MNXR96258 Closed in the default model.

72. Hydroxylation of Androst-4-Ene-3, 17-Dione, EC 1.14.14.1
   4-androstene-3,17-dione + H+ + NADPH + O2 => H2O + NADP+ + 19-Hydroxyandrost-4-Ene-3,17-Dione  (cytosol)
   Genes: CYP2D6
   Evidence: PMID 21962087 Closed in the default model.

73. ESTR2r, EC 6.2.1.2
   16alpha-hydroxyestrone + H+ + NADH => estriol + NAD+  (endoplasmic reticulum) Closed in the default model.